KBase model GCF_000092565.1: Riboflavin metabolism
Organism: Leptospira interrogans serovar Lai str. 56601
9 reactions and 6 genes.
The model file names no subsystems; reactions are grouped by the subsystem or pathway that their identifiers have in BiGG, VMH, KEGG or MetaCyc, so a group may be only a fragment of its pathway.

1. D-ribulose 5-phosphate formate-lyase (L-3,4-dihydroxybutan-2-one 4-phosphate-forming) (rxn05040_c0), EC 4.1.99.12
   D-Ribulose5-phosphate => Formate + H+ + 3-4-dihydroxy-2-butanone4-phosphate  (cytosol)
   Genes: LA_1147

2. 5-amino-6-(D-ribitylamino)uracil butanedionetransferase (rxn03080_c0), EC 2.5.1.78
   4--1-D-Ribitylamino-5-aminouracil + 3-4-dihydroxy-2-butanone4-phosphate <=> 2 H2O + Phosphate + H+ + 6-7-Dimethyl-8--1-D-ribityllumazine  (cytosol)
   Genes: LA_0463

3. 6,7-Dimethyl-8-(1-D-ribityl)lumazine:6,7-dimethyl-8-(1-D-ribityl)lumazine 2,3-butanediyltransferase (rxn00048_c0), EC 2.5.1.9
   H+ + 2 6-7-Dimethyl-8--1-D-ribityllumazine => Riboflavin + 4--1-D-Ribitylamino-5-aminouracil  (cytosol)
   Genes: LA_1145

4. ATP:riboflavin 5'-phosphotransferase (rxn00392_c0), EC 2.7.1.26
   ATP + Riboflavin <=> ADP + FMN + H+  (cytosol)
   Genes: LA_3449

5. ATP:FMN adenylyltransferase (rxn00122_c0), EC 2.7.7.2
   ATP + FMN => PPi + FAD  (cytosol)
   Genes: LA_3449

6. GTP 7,8-8,9-dihydrolase (diphosphate-forming) (rxn00300_c0), EC 3.5.4.25
   3 H2O + GTP => PPi + Formate + 3 H+ + 2,5-Diamino-6-(5'-phosphoribosylamino)-4-pyrimidineone  (cytosol)
   Genes: LA_1147

7. 2,5-Diamino-6-hydroxy-4-(5-phosphoribosylamino)-pyrimidine 2-aminohydrolase (rxn02475_c0), EC 3.5.4.26
   H2O + H+ + 2,5-Diamino-6-(5'-phosphoribosylamino)-4-pyrimidineone => NH3 + 5-Amino-6--5-phosphoribosylaminouracil  (cytosol)
   Genes: LA_4019 and LA_1144

8. 5-amino-6-(5-phosphoribitylamino)uracil:NADP+ 1'-oxidoreductase (rxn02474_c0), EC 1.1.1.193
   NADP + 5-Amino-6--5-phosphoribitylaminouracil <=> NADPH + H+ + 5-Amino-6--5-phosphoribosylaminouracil  (cytosol)
   Genes: LA_4019 and LA_1144

9. pyrimidine phosphatase (rxn05039_c0), EC 3.1.3.-, 3.1.3.104
   H2O + 5-Amino-6--5-phosphoribitylaminouracil => Phosphate + 4--1-D-Ribitylamino-5-aminouracil  (cytosol)

Genes: LA_1147, LA_3449, LA_0463, LA_1145, LA_4019, LA_1144